Capsella_rubella_SEED_model (dengxiao01/model_contorl): oxygenic photosynthesis
Organism: Capsella rubella
5 reactions and 25 genes.
The model file names no subsystems; reactions are grouped by the subsystem or pathway that their identifiers have in BiGG, VMH, KEGG or MetaCyc, so a group may be only a fragment of its pathway.

1. TPNH ferredoxin reductase (rxn17196_c0), EC 1.18.1.2
   NADP + H+ + 2 Reduced-ferredoxins => NADPH + 2 Oxidized-ferredoxins  (cytosol_0)
   Genes: Carubv10001191m or Carubv10009436m or Carubv10026639m or Carubv10011511m

2. TPNH ferredoxin reductase d0 (rxn17196_d0), EC 1.18.1.2
   NADP + H+ + 2 Reduced-ferredoxins => NADPH + 2 Oxidized-ferredoxins  (stroma_0)
   Genes: Carubv10001191m or Carubv10009436m or Carubv10026639m or Carubv10011511m

3. plastoquinol plastocyanin reductase (rxn20595_c0), EC 1.10.9.1, 1.10.99.1
   2 Oxidized-Plastocyanins + (all-E)-2,3-dimethyl-5-(3,7,11,15,19,23,27,31,35-nonamethyl-2,6,10,14,18,22,26,30,34-hexatricontanonaenyl)-1,4-benzenediol => 2 H+ + (all-E)-2,3-dimethyl-5-(3,7,11,15,19,23,27,31,35-nonamethyl-2,6,10,14,18,22,26,30,34-hexatricontanonaenyl)-2,5-cyclohexadiene-1-4-dione + 2 Plastocyanin-Reduced  (cytosol_0)
   Genes: Carubv10001870m or Carubv10003666m

4. plastoquinol plastocyanin reductase d0 (rxn20595_d0), EC 1.10.9.1, 1.10.99.1
   2 Oxidized-Plastocyanins + (all-E)-2,3-dimethyl-5-(3,7,11,15,19,23,27,31,35-nonamethyl-2,6,10,14,18,22,26,30,34-hexatricontanonaenyl)-1,4-benzenediol => 2 H+ + (all-E)-2,3-dimethyl-5-(3,7,11,15,19,23,27,31,35-nonamethyl-2,6,10,14,18,22,26,30,34-hexatricontanonaenyl)-2,5-cyclohexadiene-1-4-dione + 2 Plastocyanin-Reduced  (stroma_0)
   Genes: Carubv10001870m or Carubv10003666m

5. H2O:plastoquinone reductase (light-dependent) (rxn20632_d0), EC 1.10.3.9
   2 H2O + 4 hn + 2 (all-E)-2,3-dimethyl-5-(3,7,11,15,19,23,27,31,35-nonamethyl-2,6,10,14,18,22,26,30,34-hexatricontanonaenyl)-2,5-cyclohexadiene-1-4-dione => O2 + 2 (all-E)-2,3-dimethyl-5-(3,7,11,15,19,23,27,31,35-nonamethyl-2,6,10,14,18,22,26,30,34-hexatricontanonaenyl)-1,4-benzenediol  (stroma_0)
   Genes: Carubv10003237m or Carubv10021122m or Carubv10005838m or Carubv10010031m or Carubv10011746m or (Carubv10017447m or Carubv10026754m) or (Carubv10025169m or Carubv10011102m) or (Carubv10005561m or Carubv10001680m) or (Carubv10016422m or Carubv10012335m) or Carubv10024876m or Carubv10015850m or Carubv10021786m or Carubv10001080m or Carubv10004859m or Carubv10001685m